One subsystem of iCTH725 (maranasgroup/iCTH669), a genome-scale metabolic model of an organism or community that the file does not name: 54 reactions and 122 genes.
The model file names no subsystems; reactions are grouped by the subsystem or pathway that their identifiers have in BiGG, VMH, KEGG or MetaCyc, so a group may be only a fragment of its pathway.

reaction | equation | compartment | EC | gene rule | PMID
H2O transport via diffusion | H2O_e [extracellular space] <=> H2O_c [cytosol] | several | - | - | -
Ammonia uptake via abc system | ATP_c [cytosol] + H2O_c [cytosol] + NH3_e [extracellular space] => ADP_c [cytosol] + H plus c [cytosol] + NH3_c [cytosol] + Phosphate_c [cytosol] | several | - | CLO1313_RS07070_CDS_1 [CLO1313_RS07070] | -
Ribose transport via abc system | ATP_c [cytosol] + H2O_c [cytosol] + D-Ribose [extracellular space] <=> ADP_c [cytosol] + H plus c [cytosol] + Ribose_c [cytosol] + Phosphate_c [cytosol] | several | 7.5.2.7 | (GenBank_ABC_transporter_related_protein_0391 or GenBank_inner__membrane_translocator_0392 or GenBank_periplasmic_binding_protein/LacI_transcriptional_regulator) and (GenBank_hypothetical_protein or GenBank_ABC_transporter_related_protein_2447 or GenBank_inner__membrane_translocator_2448) | -
polar amino acid transport system via abc system (valine) | ATP_c [cytosol] + H2O_c [cytosol] + L Valine e [extracellular space] <=> ADP_c [cytosol] + H plus c [cytosol] + L Valine c [cytosol] + Phosphate_c [cytosol] | several | 7.4.2.1 | GenBank_diguanylate_cyclase/phosphodiesterase_with_PAS/PAC_sensors and GenBank_ABC_transporter_related_protein_1456 and GenBank_polar_amino_acid_ABC_transporter_inner_membrane_subunit_1457 and GenBank_extracellular_solute__binding_protein_family_3_1458 and GenBank_extracellular_solute__binding_protein_family_3_2982 | -
polar amino acid transport system via abc system (aspartate) | ATP_c [cytosol] + H2O_c [cytosol] + L Aspartate e [extracellular space] <=> ADP_c [cytosol] + H plus c [cytosol] + L Aspartate c [cytosol] + Phosphate_c [cytosol] | several | 7.4.2.1 | GenBank_diguanylate_cyclase/phosphodiesterase_with_PAS/PAC_sensors and GenBank_ABC_transporter_related_protein_1456 and GenBank_polar_amino_acid_ABC_transporter_inner_membrane_subunit_1457 and GenBank_extracellular_solute__binding_protein_family_3_1458 and GenBank_extracellular_solute__binding_protein_family_3_2982 | -
polar amino acid transport system via abc system (isoleucine) | ATP_c [cytosol] + H2O_c [cytosol] + L Isoleucine e [extracellular space] <=> ADP_c [cytosol] + H plus c [cytosol] + L Isoleucine c [cytosol] + Phosphate_c [cytosol] | several | 7.4.2.1 | GenBank_diguanylate_cyclase/phosphodiesterase_with_PAS/PAC_sensors and GenBank_ABC_transporter_related_protein_1456 and GenBank_polar_amino_acid_ABC_transporter_inner_membrane_subunit_1457 and GenBank_extracellular_solute__binding_protein_family_3_1458 and GenBank_extracellular_solute__binding_protein_family_3_2982 | -
spermidine/putrescine transport system via abc system (spermidine) | ATP_c [cytosol] + H2O_c [cytosol] + Spermidine_e [extracellular space] <=> ADP_c [cytosol] + H plus c [cytosol] + Spermidine_c [cytosol] + Phosphate_c [cytosol] | several | 7.6.2.11 | GenBank_binding__protein__dependent_transport_systems_inner_membrane_component_0748 and GenBank_binding__protein__dependent_transport_systems_inner_membrane_component_0749 and GenBank_spermidine/putrescine_ABC_transporter_ATPase_subunit | -
spermidine/putrescine transport system via abc system (putrescine) | ATP_c [cytosol] + H2O_c [cytosol] + Putrescine_e [extracellular space] <=> ADP_c [cytosol] + H plus c [cytosol] + Putrescine_c [cytosol] + Phosphate_c [cytosol] | several | 7.6.2.11 | GenBank_binding__protein__dependent_transport_systems_inner_membrane_component_0748 and GenBank_binding__protein__dependent_transport_systems_inner_membrane_component_0749 and GenBank_spermidine/putrescine_ABC_transporter_ATPase_subunit | -
d-methionine transport system via abc system | ATP_c [cytosol] + H2O_c [cytosol] + D Methionine e [extracellular space] <=> ADP_c [cytosol] + H plus c [cytosol] + D Methionine c [cytosol] + Phosphate_c [cytosol] | several | 7.6.2.11 | GenBank_NLPA_lipoprotein and GenBank_binding__protein__dependent_transport_systems_inner_membrane_component_1556 and GenBank_ABC_transporter_related_protein_1557 | -
d-methionine transport system via abc system | ATP_c [cytosol] + H2O_c [cytosol] + adenosylcobalamine aka vitain b12 aka coenzyme b12 [extracellular space] <=> ADP_c [cytosol] + H plus c [cytosol] + adenosylcobalamine aka vitain b12 aka coenzyme b12 [cytosol] + Phosphate_c [cytosol] | several | 7.6.2.8 | GenBank_NLPA_lipoprotein and GenBank_binding__protein__dependent_transport_systems_inner_membrane_component_1556 and GenBank_ABC_transporter_related_protein_1557 | -
arginine/lysine/histidine transporter system via abc system (histidine) | ATP_c [cytosol] + H2O_c [cytosol] + L Histidine e [extracellular space] <=> ADP_c [cytosol] + H plus c [cytosol] + L Histidine c [cytosol] + Phosphate_c [cytosol] | several | 7.4.2.1 | GenBank_extracellular_solute__binding_protein_family_3_2278 and GenBank_polar_amino_acid_ABC_transporter_inner_membrane_subunit_2279 and GenBank_ABC_transporter_related_protein_2280 | -
general nucleoside transporter system via abc system (adenosine) | ATP_c [cytosol] + H2O_c [cytosol] + Adenine [extracellular space] <=> ADP_c [cytosol] + H plus c [cytosol] + Adenine_e [extracellular space] + Phosphate_c [cytosol] | several | - | Cthe_1579 and Cthe_1580 and Cthe_1581 | -
general nucleoside transporter system via abc system (cytidine) | ATP_c [cytosol] + H2O_c [cytosol] + Cytidine_e [extracellular space] <=> ADP_c [cytosol] + H plus c [cytosol] + Cytidine_c [cytosol] + Phosphate_c [cytosol] | several | - | Cthe_1579 and Cthe_1580 and Cthe_1581 | -
general nucleoside transporter system via abc system (uridine) | ATP_c [cytosol] + H2O_c [cytosol] + Uridine_e [extracellular space] <=> ADP_c [cytosol] + H plus c [cytosol] + Uridine_c [cytosol] + Phosphate_c [cytosol] | several | - | Cthe_1579 and Cthe_1580 and Cthe_1581 | -
general nucleoside transporter system via abc system (guanosine) | ATP_c [cytosol] + H2O_c [cytosol] + Guanosine_e [extracellular space] <=> ADP_c [cytosol] + H plus c [cytosol] + Guanosine_c [cytosol] + Phosphate_c [cytosol] | several | - | Cthe_1579 and Cthe_1580 and Cthe_1581 | -
general nucleoside transporter system via abc system (thymidine) | ATP_c [cytosol] + H2O_c [cytosol] + tyhmd [extracellular space] <=> ADP_c [cytosol] + H plus c [cytosol] + tyhmd [cytosol] + Phosphate_c [cytosol] | several | - | Cthe_1579 and Cthe_1580 and Cthe_1581 | -
(FeFe)-hydrogenase, ferredoxin dependent, membrane-bound | 2 Reducedferredoxin_c [cytosol] + 3 H plus c [cytosol] <=> 2 Oxidizedferredoxin_c [cytosol] + H2_c [cytosol] + H plus e [extracellular space] | several | 1.12.7.2, 1.12.99.- | CLO1313_RS02885_CDS_1 [CLO1313_RS02885] and CLO1313_RS02890_CDS_1 [CLO1313_RS02890] and CLO1313_RS02895_CDS_1 [CLO1313_RS02895] and CLO1313_RS02900_CDS_1 [CLO1313_RS02900] and CLO1313_RS02905_CDS_1 [CLO1313_RS02905] and CLO1313_RS02910_CDS_1 [CLO1313_RS02910] and CLO1313_RS15535_CDS_1 [CLO1313_RS15535] and CLO1313_RS02915_CDS_1 [CLO1313_RS02915] and CLO1313_RS02920_CDS_1 [CLO1313_RS02920] and CLO1313_RS02925_CDS_1 [CLO1313_RS02925] and CLO1313_RS02930_CDS_1 [CLO1313_RS02930] and CLO1313_RS02935_CDS_1 [CLO1313_RS02935] and (CLO1313_RS09510_CDS_1 [CLO1313_RS09510] or CLO1313_RS09060_CDS_1 [CLO1313_RS09060]) | -
Ferredoxin:NAD oxidoreductase (membrane bound) | 2 Reducedferredoxin_c [cytosol] + 2 H plus c [cytosol] + NAD_c [cytosol] <=> 2 Oxidizedferredoxin_c [cytosol] + H plus e [extracellular space] + NADH_c [cytosol] | several | 1.18.1.3 | CLO1313_RS00325_CDS_1 [CLO1313_RS00325] or CLO1313_RS00330_CDS_1 [CLO1313_RS00330] or CLO1313_RS00335_CDS_1 [CLO1313_RS00335] or CLO1313_RS00340_CDS_1 [CLO1313_RS00340] or CLO1313_RS00345_CDS_1 [CLO1313_RS00345] or CLO1313_RS00350_CDS_1 [CLO1313_RS00350] | -
L asparagine reversible transport via proton symport | L Asparagine e [extracellular space] + H plus e [extracellular space] <=> L Asparagine c [cytosol] + H plus c [cytosol] | several | - | CLO1313_RS04075_CDS_1 [CLO1313_RS04075] or CLO1313_RS04085_CDS_1 [CLO1313_RS04085] or CLO1313_RS15005_CDS_1 [CLO1313_RS15005] or CLO1313_RS15010_CDS_1 [CLO1313_RS15010] | -
L aspartate reversible transport via proton symport | L Aspartate e [extracellular space] + H plus e [extracellular space] <=> L Aspartate c [cytosol] + H plus c [cytosol] | several | - | CLO1313_RS04075_CDS_1 [CLO1313_RS04075] or CLO1313_RS04085_CDS_1 [CLO1313_RS04085] or CLO1313_RS15005_CDS_1 [CLO1313_RS15005] or CLO1313_RS15010_CDS_1 [CLO1313_RS15010] | -
L glutamate reversible transport via proton symport | L Glutamate e [extracellular space] + H plus e [extracellular space] <=> L Glutamate c [cytosol] + H plus c [cytosol] | several | - | CLO1313_RS04080_CDS_1 [CLO1313_RS04080] or CLO1313_RS04085_CDS_1 [CLO1313_RS04085] or CLO1313_RS15005_CDS_1 [CLO1313_RS15005] or CLO1313_RS15010_CDS_1 [CLO1313_RS15010] | -
L histidine reversible transport via proton symport | H plus e [extracellular space] + L Histidine e [extracellular space] <=> H plus c [cytosol] + L Histidine c [cytosol] | several | - | CLO1313_RS01085_CDS_1 [CLO1313_RS01085] or CLO1313_RS12635_CDS_1 [CLO1313_RS12635] or CLO1313_RS12645_CDS_1 [CLO1313_RS12645] or CLO1313_RS12630_CDS_1 [CLO1313_RS12630] or CLO1313_RS04085_CDS_1 [CLO1313_RS04085] or CLO1313_RS04285_CDS_1 [CLO1313_RS04285] or CLO1313_RS11790_CDS_1 [CLO1313_RS11790] | -
L isoleucine reversible transport via proton symport | H plus e [extracellular space] + L Isoleucine e [extracellular space] <=> H plus c [cytosol] + L Isoleucine c [cytosol] | several | - | CLO1313_RS05445_CDS_1 [CLO1313_RS05445] or CLO1313_RS00405_CDS_1 [CLO1313_RS00405] or CLO1313_RS09255_CDS_1 [CLO1313_RS09255] or CLO1313_RS12640_CDS_1 [CLO1313_RS12640] or CLO1313_RS12635_CDS_1 [CLO1313_RS12635] or CLO1313_RS01535_CDS_1 [CLO1313_RS01535] or CLO1313_RS12645_CDS_1 [CLO1313_RS12645] or CLO1313_RS08535_CDS_1 [CLO1313_RS08535] or CLO1313_RS12630_CDS_1 [CLO1313_RS12630] or CLO1313_RS04085_CDS_1 [CLO1313_RS04085] or CLO1313_RS00620_CDS_1 [CLO1313_RS00620] or CLO1313_RS11900_CDS_1 [CLO1313_RS11900] | -
L leucinereversible transport via proton symport | H plus e [extracellular space] + L Leucine e [extracellular space] <=> H plus c [cytosol] + L Leucine c [cytosol] | several | - | CLO1313_RS12645_CDS_1 [CLO1313_RS12645] or CLO1313_RS00410_CDS_1 [CLO1313_RS00410] or CLO1313_RS11910_CDS_1 [CLO1313_RS11910] or CLO1313_RS12525_CDS_1 [CLO1313_RS12525] or CLO1313_RS12635_CDS_1 [CLO1313_RS12635] or CLO1313_RS12630_CDS_1 [CLO1313_RS12630] | -
L phenylalanine reversible transport via proton symport | H plus e [extracellular space] + L Phenylalanine e [extracellular space] <=> H plus c [cytosol] + L Phenylalanine c [cytosol] | several | - | CLO1313_RS11790_CDS_1 [CLO1313_RS11790] | -
L threonine reversible transport via proton symport | H plus e [extracellular space] + L Threonine e [extracellular space] <=> H plus c [cytosol] + L Threonine c [cytosol] | several | - | CLO1313_RS12645_CDS_1 [CLO1313_RS12645] or CLO1313_RS00410_CDS_1 [CLO1313_RS00410] or CLO1313_RS11910_CDS_1 [CLO1313_RS11910] or CLO1313_RS12635_CDS_1 [CLO1313_RS12635] or CLO1313_RS12630_CDS_1 [CLO1313_RS12630] or CLO1313_RS09745_CDS_1 [CLO1313_RS09745] | -
L valine reversible transport via proton symport | H plus e [extracellular space] + L Valine e [extracellular space] <=> H plus c [cytosol] + L Valine c [cytosol] | several | - | CLO1313_RS12645_CDS_1 [CLO1313_RS12645] or CLO1313_RS00410_CDS_1 [CLO1313_RS00410] or CLO1313_RS11910_CDS_1 [CLO1313_RS11910] or CLO1313_RS12635_CDS_1 [CLO1313_RS12635] or CLO1313_RS12630_CDS_1 [CLO1313_RS12630] | -
Formate transport in via proton symport | Formate_e [extracellular space] + H plus e [extracellular space] <=> Formate_c [cytosol] + H plus c [cytosol] | several | - | - | -
D malate transport in via proton symport | H plus e [extracellular space] + L Malate e [extracellular space] <=> H plus c [cytosol] + L Malate c [cytosol] | several | - | - | -
Fumarate reversible transport via symport | Fumarate_e [extracellular space] + H plus e [extracellular space] <=> Fumarate_c [cytosol] + H plus c [cytosol] | several | - | - | -
Pantothenate proton symporter | H plus e [extracellular space] + PAN_e [extracellular space] <=> H plus c [cytosol] + PAN_c [cytosol] | several | - | - | -
Pantothenate sodium symporter | Na plus e [extracellular space] + PAN_e [extracellular space] <=> Na plus e [extracellular space] + PAN_c [cytosol] | several | - | - | -
Sodium transport via ABC system | ATP_c [cytosol] + H2O_c [cytosol] + Na plus e [extracellular space] => ADP_c [cytosol] + H plus c [cytosol] + Na plus c [cytosol] + Phosphate_c [cytosol] | several | - | CLO1313_RS09225_CDS_1 [CLO1313_RS09225] or CLO1313_RS02620_CDS_1 [CLO1313_RS02620] | -
Hydrogen transport | H2_c [cytosol] <=> H2_e [extracellular space] | several | - | - | -
Oligo-cellulose (2) transport via ABC system | ATP_c [cytosol] + CELB_e [extracellular space] + H2O_c [cytosol] => ADP_c [cytosol] + CELB_c [cytosol] + H plus c [cytosol] + Phosphate_c [cytosol] | several | - | CLO1313_RS06085_CDS_1 [CLO1313_RS06085] or CLO1313_RS14155_CDS_1 [CLO1313_RS14155] or CLO1313_RS12970_CDS_1 [CLO1313_RS12970] or CLO1313_RS00400_CDS_1 [CLO1313_RS00400] or CLO1313_RS09245_CDS_1 [CLO1313_RS09245] | -
Oligo-cellulose (3) transport via ABC system | ATP_c [cytosol] + Cellotriose_e [extracellular space] + H2O_c [cytosol] => ADP_c [cytosol] + Cellotriose_c [cytosol] + H plus c [cytosol] + Phosphate_c [cytosol] | several | - | CLO1313_RS06085_CDS_1 [CLO1313_RS06085] or CLO1313_RS09245_CDS_1 [CLO1313_RS09245] or CLO1313_RS00400_CDS_1 [CLO1313_RS00400] or CLO1313_RS14155_CDS_1 [CLO1313_RS14155] or CLO1313_RS06075_CDS_1 [CLO1313_RS06075] | -
Oligo-cellulose (4) transport via ABC system | ATP_c [cytosol] + Cellotetraose_e [extracellular space] + H2O_c [cytosol] => ADP_c [cytosol] + Cellotetraose_c [cytosol] + H plus c [cytosol] + Phosphate_c [cytosol] | several | - | CLO1313_RS06085_CDS_1 [CLO1313_RS06085] or CLO1313_RS00400_CDS_1 [CLO1313_RS00400] or CLO1313_RS14155_CDS_1 [CLO1313_RS14155] or CLO1313_RS06075_CDS_1 [CLO1313_RS06075] | -
Oligo-cellulose (5) transport via ABC system | ATP_c [cytosol] + Cellopentaose_e [extracellular space] + H2O_c [cytosol] => ADP_c [cytosol] + Cellopentaose_c [cytosol] + H plus c [cytosol] + Phosphate_c [cytosol] | several | - | CLO1313_RS06085_CDS_1 [CLO1313_RS06085] or CLO1313_RS00400_CDS_1 [CLO1313_RS00400] or CLO1313_RS14155_CDS_1 [CLO1313_RS14155] or CLO1313_RS06075_CDS_1 [CLO1313_RS06075] | -
Oligo-cellulose (6) transport via ABC system | ATP_c [cytosol] + Cellohexaose_e [extracellular space] + H2O_c [cytosol] => ADP_c [cytosol] + Cellohexaose_c [cytosol] + H plus c [cytosol] + Phosphate_c [cytosol] | several | - | CLO1313_RS06085_CDS_1 [CLO1313_RS06085] or CLO1313_RS00400_CDS_1 [CLO1313_RS00400] or CLO1313_RS14155_CDS_1 [CLO1313_RS14155] or CLO1313_RS06075_CDS_1 [CLO1313_RS06075] | -
Urea transport via ABC system | ATP_c [cytosol] + H2O_c [cytosol] + Urea_e [extracellular space] => ADP_c [cytosol] + H plus c [cytosol] + Phosphate_c [cytosol] + Urea_c [cytosol] | several | - | (CLO1313_RS12640_CDS_1 [CLO1313_RS12640] and CLO1313_RS12635_CDS_1 [CLO1313_RS12635] and CLO1313_RS12650_CDS_1 [CLO1313_RS12650] and CLO1313_RS12645_CDS_1 [CLO1313_RS12645] and CLO1313_RS12630_CDS_1 [CLO1313_RS12630]) or (GenBank_urea_ABC_transporter,_ATP__binding_protein_UrtE and GenBank_urea_ABC_transporter,_ATP__binding_protein_UrtD and GenBank_urea_ABC_transporter,_permease_protein_UrtC and GenBank_urea_ABC_transporter,_permease_protein_UrtB and GenBank_urea_ABC_transporter,_urea_binding_protein) | -
Magnesium transport via ABC system | ATP_c [cytosol] + H2O_c [cytosol] + Mg_e [extracellular space] => ADP_c [cytosol] + H plus c [cytosol] + Mg_c [cytosol] + Phosphate_c [cytosol] | several | 3.6.3.2 | CLO1313_RS11780_CDS_1 [CLO1313_RS11780] or CLO1313_RS14675_CDS_1 [CLO1313_RS14675] or CLO1313_RS13085_CDS_1 [CLO1313_RS13085] or CLO1313_RS01980_CDS_1 [CLO1313_RS01980] or CLO1313_RS13255_CDS_1 [CLO1313_RS13255] | -
Potassium ABC transporter | ATP_c [cytosol] + H2O_c [cytosol] + K plus e [extracellular space] => ADP_c [cytosol] + H plus c [cytosol] + K plus c [cytosol] + Phosphate_c [cytosol] | several | 3.6.3.10, 3.6.3.12 | - | -
Sulfate transport via ABC system | ATP_c [cytosol] + H2O_c [cytosol] + Sulfate_e [extracellular space] => ADP_c [cytosol] + H plus c [cytosol] + Phosphate_c [cytosol] + Sulfate_c [cytosol] | several | 3.6.3.25 | (CLO1313_RS07445_CDS_1 [CLO1313_RS07445] or CLO1313_RS11865_CDS_1 [CLO1313_RS11865] or CLO1313_RS11855_CDS_1 [CLO1313_RS11855] or CLO1313_RS00605_CDS_1 [CLO1313_RS00605] or CLO1313_RS00610_CDS_1 [CLO1313_RS00610] or CLO1313_RS00615_CDS_1 [CLO1313_RS00615] or CLO1313_RS00620_CDS_1 [CLO1313_RS00620]) or (GenBank_sulfate_ABC_transporter,_periplasmic_sulfate__binding_protein or GenBank_sulfate_ABC_transporter,_inner_membrane_subunit_CysT or GenBank_sulfate_ABC_transporter,_inner_membrane_subunit_CysW or GenBank_sulfate_ABC_transporter,_ATPase_subunit) | -
Phosphate transport via ABC system | ATP_c [cytosol] + H2O_c [cytosol] + Phosphate_e [extracellular space] => ADP_c [cytosol] + H plus c [cytosol] + 2 Phosphate_c [cytosol] | several | 3.6.3.27 | CLO1313_RS02830_CDS_1 [CLO1313_RS02830] or (GenBank_phosphate_ABC_transporter,_ATPase_subunit and GenBank_phosphate_ABC_transporter,_inner_membrane_subunit_PstA and GenBank_phosphate_ABC_transporter,_inner_membrane_subunit_PstC and GenBank_ABC__type_phosphate_transport_system_periplasmic_component__like_protein) | -
Iron (III) transport via ABC system | ATP_c [cytosol] + iron ion (3+ charge) [extracellular space] + H2O_c [cytosol] => ADP_c [cytosol] + Iron (Fe3+) [cytosol] + H plus c [cytosol] + Phosphate_c [cytosol] | several | 3.6.3.30 | CLO1313_RS12285_CDS_1 [CLO1313_RS12285] or CLO1313_RS09695_CDS_1 [CLO1313_RS09695] or CLO1313_RS01915_CDS_1 [CLO1313_RS01915] or CLO1313_RS02615_CDS_1 [CLO1313_RS02615] or CLO1313_RS08535_CDS_1 [CLO1313_RS08535] or CLO1313_RS08530_CDS_1 [CLO1313_RS08530] or CLO1313_RS00620_CDS_1 [CLO1313_RS00620] or CLO1313_RS12525_CDS_1 [CLO1313_RS12525] or CLO1313_RS08540_CDS_1 [CLO1313_RS08540] or CLO1313_RS04285_CDS_1 [CLO1313_RS04285] or CLO1313_RS02415_CDS_1 [CLO1313_RS02415] or CLO1313_RS00440_CDS_1 [CLO1313_RS00440] or CLO1313_RS01980_CDS_1 [CLO1313_RS01980] or (GenBank_binding__protein__dependent_transport_systems_inner_membrane_component_1586 and GenBank_ABC_transporter_related_protein_1587 and GenBank_extracellular_solute__binding_protein_family_1_1588) | -
Fucose transport via ABC system | ATP_c [cytosol] + L Fucose c [extracellular space] + H2O_c [cytosol] => ADP_c [cytosol] + L Fucose c [cytosol] + H plus c [cytosol] + Phosphate_c [cytosol] | several | - | (GenBank_binding__protein__dependent_transport_systems_inner_membrane_component_1018 or GenBank_binding__protein__dependent_transport_systems_inner_membrane_component_1019 or GenBank_binding__protein__dependent_transport_systems_inner_membrane_component_2125 or GenBank_binding__protein__dependent_transport_systems_inner_membrane_component_2126) and (GenBank_extracellular_solute__binding_protein_family_1_1020 or GenBank_extracellular_solute__binding_protein_family_1_1046 or GenBank_extracellular_solute__binding_protein_family_1_1957 or GenBank_extracellular_solute__binding_protein_family_1_2128) and GenBank_ABC_transporter_related_protein_1862 | -
D-Glucose transport via ABC system | ATP_c [cytosol] + D Glucose c [extracellular space] + H2O_c [cytosol] => ADP_c [cytosol] + D Glucose c [cytosol] + H plus c [cytosol] + Phosphate_c [cytosol] | several | 3.6.3.17 | (GenBank_binding__protein__dependent_transport_systems_inner_membrane_component_1018 or GenBank_binding__protein__dependent_transport_systems_inner_membrane_component_1019 or GenBank_binding__protein__dependent_transport_systems_inner_membrane_component_2125 or GenBank_binding__protein__dependent_transport_systems_inner_membrane_component_2126) and (GenBank_extracellular_solute__binding_protein_family_1_1020 or GenBank_extracellular_solute__binding_protein_family_1_1046 or GenBank_extracellular_solute__binding_protein_family_1_1957 or GenBank_extracellular_solute__binding_protein_family_1_2128) and GenBank_ABC_transporter_related_protein_1862 | -
Sorbitol transport via ABC system | ATP_c [cytosol] + H2O_c [cytosol] + Sorbitol_c [extracellular space] => ADP_c [cytosol] + H plus c [cytosol] + Phosphate_c [cytosol] + Sorbitol_c [cytosol] | several | - | - | -
Fructose transport via ABC system | ATP_c [cytosol] + D Fructose c [extracellular space] + H2O_c [cytosol] => ADP_c [cytosol] + D Fructose c [cytosol] + H plus c [cytosol] + Phosphate_c [cytosol] | several | 7.5.2.- | (GenBank_binding__protein__dependent_transport_systems_inner_membrane_component_1018 or GenBank_binding__protein__dependent_transport_systems_inner_membrane_component_1019 or GenBank_binding__protein__dependent_transport_systems_inner_membrane_component_2125 or GenBank_binding__protein__dependent_transport_systems_inner_membrane_component_2126) and (GenBank_extracellular_solute__binding_protein_family_1_1020 or GenBank_extracellular_solute__binding_protein_family_1_1046 or GenBank_extracellular_solute__binding_protein_family_1_1957 or GenBank_extracellular_solute__binding_protein_family_1_2128) and GenBank_ABC_transporter_related_protein_1862 | -
H2s transport (diffusion) | H2S_c [cytosol] <=> H2S_e [extracellular space] | several | - | - | -
meso-Butanediol transport via passive diffusion | S S 2 3 Butanediol c [cytosol] <=> S S 2 3 Butanediol e [extracellular space] | several | - | - | -
(R,R)-Butanediol transport via passive diffusion | BDOH_c [cytosol] <=> BDOH_e [extracellular space] | several | - | - | -
Pyroglutamate transport via passive diffusion | 5 Oxoproline c [cytosol] <=> 5 Oxoproline e [extracellular space] | several | - | - | -
inorganic phosphate transporter | Phosphate_e [extracellular space] => Phosphate_c [cytosol] | several | - | CLO1313_RS02825_CDS_1 [CLO1313_RS02825] | -

Subsystem: Transport